# Cytosolic phospholipase A2 epsilon (gene PLA2G4E, UniProt Q3MJ16, HMDBP07864, locus 15q15.1); also called Phospholipase A2 group IVE, cPLA2-epsilon (part 2 of 10)

Organism: Homo sapiens

## Associated metabolites
PC(22:1(13Z)/24:1(15Z)); PC(22:1(13Z)/P-16:0); PC(22:1(13Z)/P-18:0); PC(22:1(13Z)/P-18:1(11Z)); PC(22:1(13Z)/P-18:1(9Z)); PC(22:2(13Z,16Z)/14:0); PC(22:2(13Z,16Z)/14:1(9Z)); PC(22:2(13Z,16Z)/15:0); PC(22:2(13Z,16Z)/16:0); PC(22:2(13Z,16Z)/16:1(9Z)); PC(22:2(13Z,16Z)/18:0); PC(22:2(13Z,16Z)/18:1(11Z)); PC(22:2(13Z,16Z)/18:1(9Z)); PC(22:2(13Z,16Z)/18:2(9Z,12Z)); PC(22:2(13Z,16Z)/18:3(6Z,9Z,12Z)); PC(22:2(13Z,16Z)/18:3(9Z,12Z,15Z)); PC(22:2(13Z,16Z)/18:4(6Z,9Z,12Z,15Z)); PC(22:2(13Z,16Z)/20:0); PC(22:2(13Z,16Z)/20:1(11Z)); PC(22:2(13Z,16Z)/20:2(11Z,14Z)); PC(22:2(13Z,16Z)/20:3(5Z,8Z,11Z)); PC(22:2(13Z,16Z)/20:3(8Z,11Z,14Z)); PC(22:2(13Z,16Z)/20:4(5Z,8Z,11Z,14Z)); PC(22:2(13Z,16Z)/20:4(8Z,11Z,14Z,17Z)); PC(22:2(13Z,16Z)/20:5(5Z,8Z,11Z,14Z,17Z)); PC(22:2(13Z,16Z)/22:0); PC(22:2(13Z,16Z)/22:1(13Z)); PC(22:2(13Z,16Z)/22:2(13Z,16Z)); PC(22:2(13Z,16Z)/22:4(7Z,10Z,13Z,16Z)); PC(22:2(13Z,16Z)/22:5(4Z,7Z,10Z,13Z,16Z)); PC(22:2(13Z,16Z)/22:5(7Z,10Z,13Z,16Z,19Z)); PC(22:2(13Z,16Z)/22:6(4Z,7Z,10Z,13Z,16Z,19Z)); PC(22:2(13Z,16Z)/24:0); PC(22:2(13Z,16Z)/24:1(15Z)); PC(22:2(13Z,16Z)/P-16:0); PC(22:2(13Z,16Z)/P-18:0); PC(22:2(13Z,16Z)/P-18:1(11Z)); PC(22:2(13Z,16Z)/P-18:1(9Z)); PC(22:4(7Z,10Z,13Z,16Z)/14:0); PC(22:4(7Z,10Z,13Z,16Z)/14:1(9Z)); PC(22:4(7Z,10Z,13Z,16Z)/15:0); PC(22:4(7Z,10Z,13Z,16Z)/16:0); PC(22:4(7Z,10Z,13Z,16Z)/16:1(9Z)); PC(22:4(7Z,10Z,13Z,16Z)/18:0); PC(22:4(7Z,10Z,13Z,16Z)/18:1(11Z)); PC(22:4(7Z,10Z,13Z,16Z)/18:1(9Z)); PC(22:4(7Z,10Z,13Z,16Z)/18:2(9Z,12Z)); PC(22:4(7Z,10Z,13Z,16Z)/18:3(6Z,9Z,12Z)); PC(22:4(7Z,10Z,13Z,16Z)/18:3(9Z,12Z,15Z)); PC(22:4(7Z,10Z,13Z,16Z)/18:4(6Z,9Z,12Z,15Z)); PC(22:4(7Z,10Z,13Z,16Z)/20:0); PC(22:4(7Z,10Z,13Z,16Z)/20:1(11Z)); PC(22:4(7Z,10Z,13Z,16Z)/20:2(11Z,14Z)); PC(22:4(7Z,10Z,13Z,16Z)/20:3(5Z,8Z,11Z)); PC(22:4(7Z,10Z,13Z,16Z)/20:3(8Z,11Z,14Z)); PC(22:4(7Z,10Z,13Z,16Z)/20:4(5Z,8Z,11Z,14Z)); PC(22:4(7Z,10Z,13Z,16Z)/20:4(8Z,11Z,14Z,17Z)); PC(22:4(7Z,10Z,13Z,16Z)/20:5(5Z,8Z,11Z,14Z,17Z)); PC(22:4(7Z,10Z,13Z,16Z)/22:0); PC(22:4(7Z,10Z,13Z,16Z)/22:1(13Z)); PC(22:4(7Z,10Z,13Z,16Z)/22:2(13Z,16Z)); PC(22:4(7Z,10Z,13Z,16Z)/22:4(7Z,10Z,13Z,16Z)); PC(22:4(7Z,10Z,13Z,16Z)/22:5(4Z,7Z,10Z,13Z,16Z)); PC(22:4(7Z,10Z,13Z,16Z)/22:5(7Z,10Z,13Z,16Z,19Z)); PC(22:4(7Z,10Z,13Z,16Z)/22:6(4Z,7Z,10Z,13Z,16Z,19Z)); PC(22:4(7Z,10Z,13Z,16Z)/24:0); PC(22:4(7Z,10Z,13Z,16Z)/24:1(15Z)); PC(22:4(7Z,10Z,13Z,16Z)/P-16:0); PC(22:4(7Z,10Z,13Z,16Z)/P-18:0); PC(22:4(7Z,10Z,13Z,16Z)/P-18:1(11Z)); PC(22:4(7Z,10Z,13Z,16Z)/P-18:1(9Z)); PC(22:5(4Z,7Z,10Z,13Z,16Z)/14:0); PC(22:5(4Z,7Z,10Z,13Z,16Z)/14:1(9Z)); PC(22:5(4Z,7Z,10Z,13Z,16Z)/15:0); PC(22:5(4Z,7Z,10Z,13Z,16Z)/16:0); PC(22:5(4Z,7Z,10Z,13Z,16Z)/16:1(9Z)); PC(22:5(4Z,7Z,10Z,13Z,16Z)/18:0); PC(22:5(4Z,7Z,10Z,13Z,16Z)/18:1(11Z)); PC(22:5(4Z,7Z,10Z,13Z,16Z)/18:1(9Z)); PC(22:5(4Z,7Z,10Z,13Z,16Z)/18:2(9Z,12Z)); PC(22:5(4Z,7Z,10Z,13Z,16Z)/18:3(6Z,9Z,12Z)); PC(22:5(4Z,7Z,10Z,13Z,16Z)/18:3(9Z,12Z,15Z)); PC(22:5(4Z,7Z,10Z,13Z,16Z)/18:4(6Z,9Z,12Z,15Z)); PC(22:5(4Z,7Z,10Z,13Z,16Z)/20:0); PC(22:5(4Z,7Z,10Z,13Z,16Z)/20:1(11Z)); PC(22:5(4Z,7Z,10Z,13Z,16Z)/20:2(11Z,14Z)); PC(22:5(4Z,7Z,10Z,13Z,16Z)/20:3(5Z,8Z,11Z)); PC(22:5(4Z,7Z,10Z,13Z,16Z)/20:3(8Z,11Z,14Z)); PC(22:5(4Z,7Z,10Z,13Z,16Z)/20:4(5Z,8Z,11Z,14Z)); PC(22:5(4Z,7Z,10Z,13Z,16Z)/20:4(8Z,11Z,14Z,17Z)); PC(22:5(4Z,7Z,10Z,13Z,16Z)/20:5(5Z,8Z,11Z,14Z,17Z)); PC(22:5(4Z,7Z,10Z,13Z,16Z)/22:0); PC(22:5(4Z,7Z,10Z,13Z,16Z)/22:1(13Z)); PC(22:5(4Z,7Z,10Z,13Z,16Z)/22:2(13Z,16Z)); PC(22:5(4Z,7Z,10Z,13Z,16Z)/22:4(7Z,10Z,13Z,16Z)); PC(22:5(4Z,7Z,10Z,13Z,16Z)/22:5(4Z,7Z,10Z,13Z,16Z)); PC(22:5(4Z,7Z,10Z,13Z,16Z)/22:5(7Z,10Z,13Z,16Z,19Z)); PC(22:5(4Z,7Z,10Z,13Z,16Z)/22:6(4Z,7Z,10Z,13Z,16Z,19Z)); PC(22:5(4Z,7Z,10Z,13Z,16Z)/24:0); PC(22:5(4Z,7Z,10Z,13Z,16Z)/24:1(15Z)); PC(22:5(4Z,7Z,10Z,13Z,16Z)/P-16:0); PC(22:5(4Z,7Z,10Z,13Z,16Z)/P-18:0); PC(22:5(4Z,7Z,10Z,13Z,16Z)/P-18:1(11Z)); PC(22:5(4Z,7Z,10Z,13Z,16Z)/P-18:1(9Z)); PC(22:5(7Z,10Z,13Z,16Z,19Z)/14:0); PC(22:5(7Z,10Z,13Z,16Z,19Z)/14:1(9Z)); PC(22:5(7Z,10Z,13Z,16Z,19Z)/15:0); PC(22:5(7Z,10Z,13Z,16Z,19Z)/16:0); PC(22:5(7Z,10Z,13Z,16Z,19Z)/16:1(9Z)); PC(22:5(7Z,10Z,13Z,16Z,19Z)/18:0); PC(22:5(7Z,10Z,13Z,16Z,19Z)/18:1(11Z)); PC(22:5(7Z,10Z,13Z,16Z,19Z)/18:1(9Z)); PC(22:5(7Z,10Z,13Z,16Z,19Z)/18:2(9Z,12Z)); PC(22:5(7Z,10Z,13Z,16Z,19Z)/18:3(6Z,9Z,12Z)); PC(22:5(7Z,10Z,13Z,16Z,19Z)/18:3(9Z,12Z,15Z)); PC(22:5(7Z,10Z,13Z,16Z,19Z)/18:4(6Z,9Z,12Z,15Z)); PC(22:5(7Z,10Z,13Z,16Z,19Z)/20:0); PC(22:5(7Z,10Z,13Z,16Z,19Z)/20:1(11Z)); PC(22:5(7Z,10Z,13Z,16Z,19Z)/20:2(11Z,14Z)); PC(22:5(7Z,10Z,13Z,16Z,19Z)/20:3(5Z,8Z,11Z)); PC(22:5(7Z,10Z,13Z,16Z,19Z)/20:3(8Z,11Z,14Z)); PC(22:5(7Z,10Z,13Z,16Z,19Z)/20:4(5Z,8Z,11Z,14Z)); PC(22:5(7Z,10Z,13Z,16Z,19Z)/20:4(8Z,11Z,14Z,17Z)); PC(22:5(7Z,10Z,13Z,16Z,19Z)/20:5(5Z,8Z,11Z,14Z,17Z)); PC(22:5(7Z,10Z,13Z,16Z,19Z)/22:0); PC(22:5(7Z,10Z,13Z,16Z,19Z)/22:1(13Z)); PC(22:5(7Z,10Z,13Z,16Z,19Z)/22:2(13Z,16Z)); PC(22:5(7Z,10Z,13Z,16Z,19Z)/22:4(7Z,10Z,13Z,16Z)); PC(22:5(7Z,10Z,13Z,16Z,19Z)/22:5(4Z,7Z,10Z,13Z,16Z)); PC(22:5(7Z,10Z,13Z,16Z,19Z)/22:5(7Z,10Z,13Z,16Z,19Z)); PC(22:5(7Z,10Z,13Z,16Z,19Z)/22:6(4Z,7Z,10Z,13Z,16Z,19Z)); PC(22:5(7Z,10Z,13Z,16Z,19Z)/24:0); PC(22:5(7Z,10Z,13Z,16Z,19Z)/24:1(15Z)); PC(22:5(7Z,10Z,13Z,16Z,19Z)/P-16:0); PC(22:5(7Z,10Z,13Z,16Z,19Z)/P-18:0); PC(22:5(7Z,10Z,13Z,16Z,19Z)/P-18:1(11Z)); PC(22:5(7Z,10Z,13Z,16Z,19Z)/P-18:1(9Z)); PC(22:6(4Z,7Z,10Z,13Z,16Z,19Z)/14:0); PC(22:6(4Z,7Z,10Z,13Z,16Z,19Z)/14:1(9Z)); PC(22:6(4Z,7Z,10Z,13Z,16Z,19Z)/15:0); PC(22:6(4Z,7Z,10Z,13Z,16Z,19Z)/16:0); PC(22:6(4Z,7Z,10Z,13Z,16Z,19Z)/16:1(9Z)); PC(22:6(4Z,7Z,10Z,13Z,16Z,19Z)/18:0); PC(22:6(4Z,7Z,10Z,13Z,16Z,19Z)/18:1(11Z)); PC(22:6(4Z,7Z,10Z,13Z,16Z,19Z)/18:1(9Z)); PC(22:6(4Z,7Z,10Z,13Z,16Z,19Z)/18:2(9Z,12Z)); PC(22:6(4Z,7Z,10Z,13Z,16Z,19Z)/18:3(6Z,9Z,12Z)); PC(22:6(4Z,7Z,10Z,13Z,16Z,19Z)/18:3(9Z,12Z,15Z)); PC(22:6(4Z,7Z,10Z,13Z,16Z,19Z)/18:4(6Z,9Z,12Z,15Z)); PC(22:6(4Z,7Z,10Z,13Z,16Z,19Z)/20:0); PC(22:6(4Z,7Z,10Z,13Z,16Z,19Z)/20:1(11Z)); PC(22:6(4Z,7Z,10Z,13Z,16Z,19Z)/20:2(11Z,14Z)); PC(22:6(4Z,7Z,10Z,13Z,16Z,19Z)/20:3(5Z,8Z,11Z)); PC(22:6(4Z,7Z,10Z,13Z,16Z,19Z)/20:3(8Z,11Z,14Z)); PC(22:6(4Z,7Z,10Z,13Z,16Z,19Z)/20:4(5Z,8Z,11Z,14Z)); PC(22:6(4Z,7Z,10Z,13Z,16Z,19Z)/20:4(8Z,11Z,14Z,17Z)); PC(22:6(4Z,7Z,10Z,13Z,16Z,19Z)/20:5(5Z,8Z,11Z,14Z,17Z)); PC(22:6(4Z,7Z,10Z,13Z,16Z,19Z)/22:0); PC(22:6(4Z,7Z,10Z,13Z,16Z,19Z)/22:1(13Z)); PC(22:6(4Z,7Z,10Z,13Z,16Z,19Z)/22:2(13Z,16Z)); PC(22:6(4Z,7Z,10Z,13Z,16Z,19Z)/22:4(7Z,10Z,13Z,16Z)); PC(22:6(4Z,7Z,10Z,13Z,16Z,19Z)/22:5(4Z,7Z,10Z,13Z,16Z)); PC(22:6(4Z,7Z,10Z,13Z,16Z,19Z)/22:5(7Z,10Z,13Z,16Z,19Z)); PC(22:6(4Z,7Z,10Z,13Z,16Z,19Z)/22:6(4Z,7Z,10Z,13Z,16Z,19Z)); PC(22:6(4Z,7Z,10Z,13Z,16Z,19Z)/24:0); PC(22:6(4Z,7Z,10Z,13Z,16Z,19Z)/24:1(15Z)); PC(22:6(4Z,7Z,10Z,13Z,16Z,19Z)/P-16:0); PC(22:6(4Z,7Z,10Z,13Z,16Z,19Z)/P-18:0); PC(22:6(4Z,7Z,10Z,13Z,16Z,19Z)/P-18:1(11Z)); PC(22:6(4Z,7Z,10Z,13Z,16Z,19Z)/P-18:1(9Z)); PC(24:0/14:0); PC(24:0/14:1(9Z)); PC(24:0/15:0); PC(24:0/16:0); PC(24:0/16:1(9Z)); PC(24:0/18:0); PC(24:0/18:1(11Z)); PC(24:0/18:1(9Z)); PC(24:0/18:2(9Z,12Z)); PC(24:0/18:3(6Z,9Z,12Z)); PC(24:0/18:3(9Z,12Z,15Z)); PC(24:0/18:4(6Z,9Z,12Z,15Z)); PC(24:0/20:0); PC(24:0/20:1(11Z)); PC(24:0/20:2(11Z,14Z)); PC(24:0/20:3(5Z,8Z,11Z)); PC(24:0/20:3(8Z,11Z,14Z)); PC(24:0/20:4(5Z,8Z,11Z,14Z)); PC(24:0/20:4(8Z,11Z,14Z,17Z)); PC(24:0/20:5(5Z,8Z,11Z,14Z,17Z)); PC(24:0/22:0); PC(24:0/22:1(13Z)); PC(24:0/22:2(13Z,16Z)); PC(24:0/22:4(7Z,10Z,13Z,16Z)); PC(24:0/22:5(4Z,7Z,10Z,13Z,16Z)); PC(24:0/22:5(7Z,10Z,13Z,16Z,19Z)); PC(24:0/22:6(4Z,7Z,10Z,13Z,16Z,19Z)); PC(24:0/24:0); PC(24:0/24:1(15Z)); PC(24:0/P-16:0); PC(24:0/P-18:0); PC(24:0/P-18:1(11Z)); PC(24:0/P-18:1(9Z)); PC(24:1(15Z)/14:0); PC(24:1(15Z)/14:1(9Z)); PC(24:1(15Z)/15:0); PC(24:1(15Z)/16:0); PC(24:1(15Z)/16:1(9Z)); PC(24:1(15Z)/18:0); PC(24:1(15Z)/18:1(11Z)); PC(24:1(15Z)/18:1(9Z)); PC(24:1(15Z)/18:2(9Z,12Z)); PC(24:1(15Z)/18:3(6Z,9Z,12Z)); PC(24:1(15Z)/18:3(9Z,12Z,15Z)); PC(24:1(15Z)/18:4(6Z,9Z,12Z,15Z)); PC(24:1(15Z)/20:0); PC(24:1(15Z)/20:1(11Z)); PC(24:1(15Z)/20:2(11Z,14Z)); PC(24:1(15Z)/20:3(5Z,8Z,11Z)); PC(24:1(15Z)/20:3(8Z,11Z,14Z)); PC(24:1(15Z)/20:4(5Z,8Z,11Z,14Z)); PC(24:1(15Z)/20:4(8Z,11Z,14Z,17Z)); PC(24:1(15Z)/20:5(5Z,8Z,11Z,14Z,17Z)); PC(24:1(15Z)/22:0); PC(24:1(15Z)/22:1(13Z)); PC(24:1(15Z)/22:2(13Z,16Z)); PC(24:1(15Z)/22:4(7Z,10Z,13Z,16Z)); PC(24:1(15Z)/22:5(4Z,7Z,10Z,13Z,16Z)); PC(24:1(15Z)/22:5(7Z,10Z,13Z,16Z,19Z)); PC(24:1(15Z)/22:6(4Z,7Z,10Z,13Z,16Z,19Z)); PC(24:1(15Z)/24:0); PC(24:1(15Z)/24:1(15Z)); PC(24:1(15Z)/P-16:0); PC(24:1(15Z)/P-18:0); PC(24:1(15Z)/P-18:1(11Z)); PC(24:1(15Z)/P-18:1(9Z)); PC(O-16:0/18:2(9Z,12Z)); PC(20:3(8Z,11Z,14Z)/20:1(11Z)); PC(22:1(13Z)/18:1(11Z)); PC(P-16:0/14:0); PC(P-16:0/14:1(9Z)); PC(P-16:0/15:0); PC(P-16:0/16:0); PC(P-16:0/16:1(9Z)); PC(P-16:0/18:0); PC(P-16:0/18:1(11Z)); PC(P-16:0/18:1(9Z)); PC(P-16:0/18:2(9Z,12Z)); PC(P-16:0/18:3(6Z,9Z,12Z)); PC(P-16:0/18:3(9Z,12Z,15Z)); PC(P-16:0/18:4(6Z,9Z,12Z,15Z)); PC(P-16:0/20:0); PC(P-16:0/20:1(11Z)); PC(P-16:0/20:2(11Z,14Z)); PC(P-16:0/20:3(5Z,8Z,11Z)); PC(P-16:0/20:3(8Z,11Z,14Z)); PC(P-16:0/20:4(5Z,8Z,11Z,14Z)); PC(P-16:0/20:4(8Z,11Z,14Z,17Z)); PC(P-16:0/20:5(5Z,8Z,11Z,14Z,17Z)); PC(P-16:0/22:0); PC(P-16:0/22:1(13Z)); PC(P-16:0/22:2(13Z,16Z)); PC(P-16:0/22:4(7Z,10Z,13Z,16Z)); PC(P-16:0/22:5(4Z,7Z,10Z,13Z,16Z)); PC(P-16:0/22:5(7Z,10Z,13Z,16Z,19Z)); PC(P-16:0/22:6(4Z,7Z,10Z,13Z,16Z,19Z)); PC(P-16:0/24:0); PC(P-16:0/24:1(15Z)); PC(P-18:0/14:0); PC(P-18:0/14:1(9Z)); PC(P-18:0/15:0); PC(P-18:0/16:0); PC(P-18:0/16:1(9Z)); PC(P-18:0/18:0); PC(P-18:0/18:1(11Z)); PC(P-18:0/18:1(9Z)); PC(P-18:0/18:2(9Z,12Z)); PC(P-18:0/18:3(6Z,9Z,12Z)); PC(P-18:0/18:3(9Z,12Z,15Z)); PC(P-18:0/18:4(6Z,9Z,12Z,15Z)); PC(P-18:0/20:0); PC(P-18:0/20:1(11Z)); PC(P-18:0/20:2(11Z,14Z)); PC(P-18:0/20:3(5Z,8Z,11Z)); PC(P-18:0/20:3(8Z,11Z,14Z)); PC(P-18:0/20:4(5Z,8Z,11Z,14Z)); PC(P-18:0/20:4(8Z,11Z,14Z,17Z)); PC(P-18:0/20:5(5Z,8Z,11Z,14Z,17Z)); PC(P-18:0/22:0); PC(P-18:0/22:1(13Z)); PC(P-18:0/22:2(13Z,16Z)); PC(P-18:0/22:4(7Z,10Z,13Z,16Z)); PC(P-18:0/22:5(4Z,7Z,10Z,13Z,16Z)); PC(P-18:0/22:5(7Z,10Z,13Z,16Z,19Z)); PC(P-18:0/22:6(4Z,7Z,10Z,13Z,16Z,19Z)); PC(P-18:0/24:0); PC(P-18:0/24:1(15Z)); PC(P-18:1(11Z)/14:0); PC(P-18:1(11Z)/14:1(9Z)); PC(P-18:1(11Z)/15:0); PC(P-18:1(11Z)/16:0); PC(P-18:1(11Z)/16:1(9Z)); PC(P-18:1(11Z)/18:0); PC(P-18:1(11Z)/18:1(11Z)); PC(P-18:1(11Z)/18:1(9Z)); PC(P-18:1(11Z)/18:2(9Z,12Z)); PC(P-18:1(11Z)/18:3(6Z,9Z,12Z)); PC(P-18:1(11Z)/18:3(9Z,12Z,15Z)); PC(P-18:1(11Z)/18:4(6Z,9Z,12Z,15Z)); PC(P-18:1(11Z)/20:0); PC(P-18:1(11Z)/20:1(11Z)); PC(P-18:1(11Z)/20:2(11Z,14Z)); PC(P-18:1(11Z)/20:3(5Z,8Z,11Z)); PC(P-18:1(11Z)/20:3(8Z,11Z,14Z)); PC(P-18:1(11Z)/20:4(5Z,8Z,11Z,14Z)); PC(P-18:1(11Z)/20:4(8Z,11Z,14Z,17Z)); PC(P-18:1(11Z)/20:5(5Z,8Z,11Z,14Z,17Z)); PC(P-18:1(11Z)/22:0); PC(P-18:1(11Z)/22:1(13Z)); PC(P-18:1(11Z)/22:2(13Z,16Z)); PC(P-18:1(11Z)/22:4(7Z,10Z,13Z,16Z)); PC(P-18:1(11Z)/22:5(4Z,7Z,10Z,13Z,16Z)); PC(P-18:1(11Z)/22:5(7Z,10Z,13Z,16Z,19Z)); PC(P-18:1(11Z)/22:6(4Z,7Z,10Z,13Z,16Z,19Z)); PC(P-18:1(11Z)/24:0); PC(P-18:1(11Z)/24:1(15Z)); PC(P-18:1(9Z)/14:0); PC(P-18:1(9Z)/14:1(9Z)); PC(P-18:1(9Z)/15:0); PC(P-18:1(9Z)/16:0); PC(P-18:1(9Z)/16:1(9Z)); PC(P-18:1(9Z)/18:0); PC(P-18:1(9Z)/18:1(11Z)); PC(P-18:1(9Z)/18:1(9Z)); PC(P-18:1(9Z)/18:2(9Z,12Z)); PC(P-18:1(9Z)/18:3(6Z,9Z,12Z)); PC(P-18:1(9Z)/18:3(9Z,12Z,15Z)); PC(P-18:1(9Z)/18:4(6Z,9Z,12Z,15Z)); PC(P-18:1(9Z)/20:0); PC(P-18:1(9Z)/20:1(11Z)); PC(P-18:1(9Z)/20:2(11Z,14Z)); PC(P-18:1(9Z)/20:3(5Z,8Z,11Z)); PC(P-18:1(9Z)/20:3(8Z,11Z,14Z)); PC(P-18:1(9Z)/20:4(5Z,8Z,11Z,14Z)); PC(P-18:1(9Z)/20:4(8Z,11Z,14Z,17Z)); PC(P-18:1(9Z)/20:5(5Z,8Z,11Z,14Z,17Z)); PC(P-18:1(9Z)/22:0); PC(P-18:1(9Z)/22:1(13Z)); PC(P-18:1(9Z)/22:2(13Z,16Z)); PC(P-18:1(9Z)/22:4(7Z,10Z,13Z,16Z)); PC(P-18:1(9Z)/22:5(4Z,7Z,10Z,13Z,16Z)); PC(P-18:1(9Z)/22:5(7Z,10Z,13Z,16Z,19Z)); PC(P-18:1(9Z)/22:6(4Z,7Z,10Z,13Z,16Z,19Z)); PC(P-18:1(9Z)/24:0); PC(P-18:1(9Z)/24:1(15Z)); PC(18:1(9Z)e/2:0); Tridecanoic acid; Myristic acid; Palmitic acid; Heptadecanoyl CoA; Stearic acid; Arachidonic acid; Arachidic acid; Heptadecanoic acid; Pentadecanoic acid; Water; Linoleic acid; alpha-Linolenic acid; PC(14:0/18:1(12Z)-2OH(9,10)); PC(14:0/18:1(12Z)-O(9S,10R)); PC(14:0/18:1(9Z)-O(12,13)); PC(14:0/18:2(10E,12Z)+=O(9)); PC(14:0/18:2(9Z,11E)+=O(13)); PC(14:0/18:3(10,12,15)-OH(9)); PC(14:0/18:3(9,11,15)-OH(13)); PC(14:0/20:3(5Z,11Z,14Z)-O(8,9)); PC(14:0/20:3(5Z,8Z,11Z)-O(14R,15S)); PC(14:0/20:3(5Z,8Z,14Z)-O(11S,12R)); PC(14:0/20:3(6,8,11)-OH(5)); PC(14:0/20:3(8Z,11Z,14Z)-2OH(5,6)); PC(14:0/20:3(8Z,11Z,14Z)-O(5,6)); PC(14:0/20:4(5E,8Z,12Z,14Z)-OH(11R)); PC(14:0/20:4(5Z,7E,11Z,14Z)-OH(9)); PC(14:0/20:4(5Z,8Z,10E,14Z)-OH(12S)); PC(14:0/20:4(5Z,8Z,11Z,13E)+=O(15)); PC(14:0/20:4(5Z,8Z,11Z,13E)-OH(15S)); PC(14:0/20:4(5Z,8Z,11Z,14Z)-OH(16R)); PC(14:0/20:4(5Z,8Z,11Z,14Z)-OH(17)); PC(14:0/20:4(5Z,8Z,11Z,14Z)-OH(18R)); PC(14:0/20:4(5Z,8Z,11Z,14Z)-OH(19S)); PC(14:0/20:4(5Z,8Z,11Z,14Z)-OH(20)); PC(14:0/20:4(6E,8Z,11Z,13E)-2OH(5S,15S)); PC(14:0/20:4(6E,8Z,11Z,14Z)+=O(5)); PC(14:0/20:4(6E,8Z,11Z,14Z)-OH(5S)); PC(14:0/20:4(6Z,8E,10E,14Z)-2OH(5S,12R)); PC(14:0/20:4(7E,9E,11Z,13E)-3OH(5S,6R,15S)); PC(14:0/20:4(8Z,11Z,14Z,17Z)-2OH(5S,6R)); PC(14:0/20:5(5Z,8Z,10E,14Z,17Z)-OH(12)); PC(14:0/20:5(5Z,8Z,11Z,14Z,16E)-OH(18)); PC(14:0/20:5(5Z,8Z,11Z,14Z,16E)-OH(18R)); PC(14:0/20:5(6E,8Z,11Z,14Z,17Z)-OH(5)); PC(14:0/20:5(7Z,9Z,11E,13E,17Z)-3OH(5,6,15)); PC(14:0/22:5(4Z,7Z,10Z,13Z,19Z)-O(16,17)); PC(14:0/22:6(4Z,7Z,10Z,12E,16Z,19Z)-OH(14)); PC(14:0/22:6(4Z,7Z,10Z,13E,15E,19Z)-OH(17)); PC(14:0/22:6(4Z,7Z,11E,13Z,15E,19Z)-2OH(10S,17)); PC(14:0/22:6(4Z,8Z,10Z,13Z,16Z,19Z)-OH(7)); PC(14:0/22:6(5Z,7Z,10Z,13Z,16Z,19Z)-OH(4)); PC(14:0/22:6(5Z,8E,10Z,13Z,15E,19Z)-2OH(7S, 17S)); PC(14:0/5-iso PGF2VI); PC(14:0/6 keto-PGF1alpha); PC(14:0/LTE4); PC(14:0/PGD1); PC(14:0/PGD2); PC(14:0/PGE1); PC(14:0/PGE2); PC(14:0/PGF1alpha); PC(14:0/PGF2alpha); PC(14:0/PGJ2); PC(14:0/TXB2); PC(14:1(9Z)/18:1(12Z)-2OH(9,10)); PC(14:1(9Z)/18:1(12Z)-O(9S,10R)); PC(14:1(9Z)/18:1(9Z)-O(12,13)); PC(14:1(9Z)/18:2(10E,12Z)+=O(9)); PC(14:1(9Z)/18:2(9Z,11E)+=O(13)); PC(14:1(9Z)/18:3(10,12,15)-OH(9)); PC(14:1(9Z)/18:3(9,11,15)-OH(13)); PC(14:1(9Z)/20:3(5Z,11Z,14Z)-O(8,9)); PC(14:1(9Z)/20:3(5Z,8Z,11Z)-O(14R,15S)); PC(14:1(9Z)/20:3(5Z,8Z,14Z)-O(11S,12R)); PC(14:1(9Z)/20:3(6,8,11)-OH(5)); PC(14:1(9Z)/20:3(8Z,11Z,14Z)-2OH(5,6)); PC(14:1(9Z)/20:3(8Z,11Z,14Z)-O(5,6)); PC(14:1(9Z)/20:4(5E,8Z,12Z,14Z)-OH(11R)); PC(14:1(9Z)/20:4(5Z,7E,11Z,14Z)-OH(9)); PC(14:1(9Z)/20:4(5Z,8Z,10E,14Z)-OH(12S)); PC(14:1(9Z)/20:4(5Z,8Z,11Z,13E)+=O(15)); PC(14:1(9Z)/20:4(5Z,8Z,11Z,13E)-OH(15S)); PC(14:1(9Z)/20:4(5Z,8Z,11Z,14Z)-OH(16R)); PC(14:1(9Z)/20:4(5Z,8Z,11Z,14Z)-OH(17)); PC(14:1(9Z)/20:4(5Z,8Z,11Z,14Z)-OH(18R)); PC(14:1(9Z)/20:4(5Z,8Z,11Z,14Z)-OH(19S)); PC(14:1(9Z)/20:4(5Z,8Z,11Z,14Z)-OH(20)); PC(14:1(9Z)/20:4(6E,8Z,11Z,13E)-2OH(5S,15S)); PC(14:1(9Z)/20:4(6E,8Z,11Z,14Z)+=O(5)); PC(14:1(9Z)/20:4(6E,8Z,11Z,14Z)-OH(5S)); PC(14:1(9Z)/20:4(6Z,8E,10E,14Z)-2OH(5S,12R)); PC(14:1(9Z)/20:4(7E,9E,11Z,13E)-3OH(5S,6R,15S)); PC(14:1(9Z)/20:4(8Z,11Z,14Z,17Z)-2OH(5S,6R)); PC(14:1(9Z)/20:5(5Z,8Z,10E,14Z,17Z)-OH(12)); PC(14:1(9Z)/20:5(5Z,8Z,11Z,14Z,16E)-OH(18)); PC(14:1(9Z)/20:5(5Z,8Z,11Z,14Z,16E)-OH(18R)); PC(14:1(9Z)/20:5(6E,8Z,11Z,14Z,17Z)-OH(5)); PC(14:1(9Z)/20:5(7Z,9Z,11E,13E,17Z)-3OH(5,6,15)); PC(14:1(9Z)/22:5(4Z,7Z,10Z,13Z,19Z)-O(16,17)); PC(14:1(9Z)/22:6(4Z,7Z,10Z,12E,16Z,19Z)-OH(14)); PC(14:1(9Z)/22:6(4Z,7Z,10Z,13E,15E,19Z)-OH(17)); PC(14:1(9Z)/22:6(4Z,7Z,11E,13Z,15E,19Z)-2OH(10S,17)); PC(14:1(9Z)/22:6(4Z,8Z,10Z,13Z,16Z,19Z)-OH(7)); PC(14:1(9Z)/22:6(5Z,7Z,10Z,13Z,16Z,19Z)-OH(4)); PC(14:1(9Z)/22:6(5Z,8E,10Z,13Z,15E,19Z)-2OH(7S, 17S)); PC(14:1(9Z)/5-iso PGF2VI); PC(14:1(9Z)/6 keto-PGF1alpha); PC(14:1(9Z)/LTE4); PC(14:1(9Z)/PGD1); PC(14:1(9Z)/PGD2); PC(14:1(9Z)/PGE1); PC(14:1(9Z)/PGE2); PC(14:1(9Z)/PGF1alpha); PC(14:1(9Z)/PGF2alpha); PC(14:1(9Z)/PGJ2); PC(14:1(9Z)/TXB2); PC(15:0/18:1(12Z)-2OH(9,10)); PC(15:0/18:1(12Z)-O(9S,10R)); PC(15:0/18:1(9Z)-O(12,13)); PC(15:0/18:2(10E,12Z)+=O(9)); PC(15:0/18:2(9Z,11E)+=O(13)); PC(15:0/18:3(10,12,15)-OH(9)); PC(15:0/18:3(9,11,15)-OH(13)); PC(15:0/20:3(5Z,11Z,14Z)-O(8,9)); PC(15:0/20:3(5Z,8Z,11Z)-O(14R,15S)); PC(15:0/20:3(5Z,8Z,14Z)-O(11S,12R)); PC(15:0/20:3(6,8,11)-OH(5)); PC(15:0/20:3(8Z,11Z,14Z)-2OH(5,6)); PC(15:0/20:3(8Z,11Z,14Z)-O(5,6)); PC(15:0/20:4(5E,8Z,12Z,14Z)-OH(11R)); PC(15:0/20:4(5Z,7E,11Z,14Z)-OH(9)); PC(15:0/20:4(5Z,8Z,10E,14Z)-OH(12S)); PC(15:0/20:4(5Z,8Z,11Z,13E)+=O(15)); PC(15:0/20:4(5Z,8Z,11Z,13E)-OH(15S)); PC(15:0/20:4(5Z,8Z,11Z,14Z)-OH(16R)); PC(15:0/20:4(5Z,8Z,11Z,14Z)-OH(17)); PC(15:0/20:4(5Z,8Z,11Z,14Z)-OH(18R)); PC(15:0/20:4(5Z,8Z,11Z,14Z)-OH(19S)); PC(15:0/20:4(5Z,8Z,11Z,14Z)-OH(20)); PC(15:0/20:4(6E,8Z,11Z,13E)-2OH(5S,15S)); PC(15:0/20:4(6E,8Z,11Z,14Z)+=O(5)); PC(15:0/20:4(6E,8Z,11Z,14Z)-OH(5S)); PC(15:0/20:4(6Z,8E,10E,14Z)-2OH(5S,12R)); PC(15:0/20:4(7E,9E,11Z,13E)-3OH(5S,6R,15S)); PC(15:0/20:4(8Z,11Z,14Z,17Z)-2OH(5S,6R)); PC(15:0/20:5(5Z,8Z,10E,14Z,17Z)-OH(12)); PC(15:0/20:5(5Z,8Z,11Z,14Z,16E)-OH(18)); PC(15:0/20:5(5Z,8Z,11Z,14Z,16E)-OH(18R)); PC(15:0/20:5(6E,8Z,11Z,14Z,17Z)-OH(5)); PC(15:0/20:5(7Z,9Z,11E,13E,17Z)-3OH(5,6,15)); PC(15:0/22:5(4Z,7Z,10Z,13Z,19Z)-O(16,17)); PC(15:0/22:6(4Z,7Z,10Z,12E,16Z,19Z)-OH(14)); PC(15:0/22:6(4Z,7Z,10Z,13E,15E,19Z)-OH(17)); PC(15:0/22:6(4Z,7Z,11E,13Z,15E,19Z)-2OH(10S,17)); PC(15:0/22:6(4Z,8Z,10Z,13Z,16Z,19Z)-OH(7)); PC(15:0/22:6(5Z,7Z,10Z,13Z,16Z,19Z)-OH(4)); PC(15:0/22:6(5Z,8E,10Z,13Z,15E,19Z)-2OH(7S, 17S)); PC(15:0/5-iso PGF2VI); PC(15:0/6 keto-PGF1alpha); PC(15:0/LTE4); PC(15:0/PGD1); PC(15:0/PGD2); PC(15:0/PGE1); PC(15:0/PGE2); PC(15:0/PGF1alpha); PC(15:0/PGF2alpha); PC(15:0/PGJ2); PC(15:0/TXB2); PC(16:0/18:1(12Z)-2OH(9,10)); PC(16:0/18:1(12Z)-O(9S,10R)); PC(16:0/18:1(9Z)-O(12,13)); PC(16:0/18:2(10E,12Z)+=O(9)); PC(16:0/18:2(9Z,11E)+=O(13)); PC(16:0/18:3(10,12,15)-OH(9)); PC(16:0/18:3(9,11,15)-OH(13)); PC(16:0/19:0); PC(16:0/20:3(5Z,11Z,14Z)-O(8,9)); PC(16:0/20:3(5Z,8Z,11Z)-O(14R,15S)); PC(16:0/20:3(5Z,8Z,14Z)-O(11S,12R)); PC(16:0/20:3(6,8,11)-OH(5)); PC(16:0/20:3(8Z,11Z,14Z)-2OH(5,6)); PC(16:0/20:3(8Z,11Z,14Z)-O(5,6)); PC(16:0/20:4(5E,8Z,12Z,14Z)-OH(11R)); PC(16:0/20:4(5Z,7E,11Z,14Z)-OH(9)); PC(16:0/20:4(5Z,8Z,10E,14Z)-OH(12S)); PC(16:0/20:4(5Z,8Z,11Z,13E)+=O(15)); PC(16:0/20:4(5Z,8Z,11Z,13E)-OH(15S)); PC(16:0/20:4(5Z,8Z,11Z,14Z)-OH(16R)); PC(16:0/20:4(5Z,8Z,11Z,14Z)-OH(17)); PC(16:0/20:4(5Z,8Z,11Z,14Z)-OH(18R)); PC(16:0/20:4(5Z,8Z,11Z,14Z)-OH(19S)); PC(16:0/20:4(5Z,8Z,11Z,14Z)-OH(20)); PC(16:0/20:4(6E,8Z,11Z,13E)-2OH(5S,15S)); PC(16:0/20:4(6E,8Z,11Z,14Z)+=O(5)); PC(16:0/20:4(6E,8Z,11Z,14Z)-OH(5S)); PC(16:0/20:4(6Z,8E,10E,14Z)-2OH(5S,12R)); PC(16:0/20:4(7E,9E,11Z,13E)-3OH(5S,6R,15S)); PC(16:0/20:4(8Z,11Z,14Z,17Z)-2OH(5S,6R)); PC(16:0/20:5(5Z,8Z,10E,14Z,17Z)-OH(12)); PC(16:0/20:5(5Z,8Z,11Z,14Z,16E)-OH(18)); PC(16:0/20:5(5Z,8Z,11Z,14Z,16E)-OH(18R)); PC(16:0/20:5(6E,8Z,11Z,14Z,17Z)-OH(5)); PC(16:0/20:5(7Z,9Z,11E,13E,17Z)-3OH(5,6,15)); PC(16:0/22:5(4Z,7Z,10Z,13Z,19Z)-O(16,17)); PC(16:0/22:6(4Z,7Z,10Z,12E,16Z,19Z)-OH(14)); PC(16:0/22:6(4Z,7Z,10Z,13E,15E,19Z)-OH(17)); PC(16:0/22:6(4Z,7Z,11E,13Z,15E,19Z)-2OH(10S,17)); PC(16:0/22:6(4Z,8Z,10Z,13Z,16Z,19Z)-OH(7)); PC(16:0/22:6(5Z,7Z,10Z,13Z,16Z,19Z)-OH(4)); PC(16:0/22:6(5Z,8E,10Z,13Z,15E,19Z)-2OH(7S, 17S)); PC(16:0/5-iso PGF2VI); PC(16:0/6 keto-PGF1alpha); PC(16:0/LTE4); PC(16:0/PGD1); PC(16:0/PGD2); PC(16:0/PGE1); PC(16:0/PGE2); PC(16:0/PGF1alpha); PC(16:0/PGF2alpha); PC(16:0/PGJ2); PC(16:0/TXB2); PC(16:0p/22:6); PC(16:1(9E)/0:0); PC(16:1(9Z)/17:0); PC(16:1(9Z)/18:1(12Z)-2OH(9,10)); PC(16:1(9Z)/18:1(12Z)-O(9S,10R)); PC(16:1(9Z)/18:1(9Z)-O(12,13)); PC(16:1(9Z)/18:2(10E,12Z)+=O(9)); PC(16:1(9Z)/18:2(9Z,11E)+=O(13)); PC(16:1(9Z)/18:3(10,12,15)-OH(9)); PC(16:1(9Z)/18:3(9,11,15)-OH(13)); PC(16:1(9Z)/20:3(5Z,11Z,14Z)-O(8,9)); PC(16:1(9Z)/20:3(5Z,8Z,11Z)-O(14R,15S)); PC(16:1(9Z)/20:3(5Z,8Z,14Z)-O(11S,12R)); PC(16:1(9Z)/20:3(6,8,11)-OH(5)); PC(16:1(9Z)/20:3(8Z,11Z,14Z)-2OH(5,6)); PC(16:1(9Z)/20:3(8Z,11Z,14Z)-O(5,6)); PC(16:1(9Z)/20:4(5E,8Z,12Z,14Z)-OH(11R)); PC(16:1(9Z)/20:4(5Z,7E,11Z,14Z)-OH(9)); PC(16:1(9Z)/20:4(5Z,8Z,10E,14Z)-OH(12S)); PC(16:1(9Z)/20:4(5Z,8Z,11Z,13E)+=O(15)); PC(16:1(9Z)/20:4(5Z,8Z,11Z,13E)-OH(15S)); PC(16:1(9Z)/20:4(5Z,8Z,11Z,14Z)-OH(16R)); PC(16:1(9Z)/20:4(5Z,8Z,11Z,14Z)-OH(17)); PC(16:1(9Z)/20:4(5Z,8Z,11Z,14Z)-OH(18R)); PC(16:1(9Z)/20:4(5Z,8Z,11Z,14Z)-OH(19S)); PC(16:1(9Z)/20:4(5Z,8Z,11Z,14Z)-OH(20)); PC(16:1(9Z)/20:4(6E,8Z,11Z,13E)-2OH(5S,15S)); PC(16:1(9Z)/20:4(6E,8Z,11Z,14Z)+=O(5)); PC(16:1(9Z)/20:4(6E,8Z,11Z,14Z)-OH(5S)); PC(16:1(9Z)/20:4(6Z,8E,10E,14Z)-2OH(5S,12R)); PC(16:1(9Z)/20:4(7E,9E,11Z,13E)-3OH(5S,6R,15S)); PC(16:1(9Z)/20:4(8Z,11Z,14Z,17Z)-2OH(5S,6R)); PC(16:1(9Z)/20:5(5Z,8Z,10E,14Z,17Z)-OH(12)); PC(16:1(9Z)/20:5(5Z,8Z,11Z,14Z,16E)-OH(18)); PC(16:1(9Z)/20:5(5Z,8Z,11Z,14Z,16E)-OH(18R)); PC(16:1(9Z)/20:5(6E,8Z,11Z,14Z,17Z)-OH(5)); PC(16:1(9Z)/20:5(7Z,9Z,11E,13E,17Z)-3OH(5,6,15)); PC(16:1(9Z)/22:5(4Z,7Z,10Z,13Z,19Z)-O(16,17)); PC(16:1(9Z)/22:6(4Z,7Z,10Z,12E,16Z,19Z)-OH(14)); PC(16:1(9Z)/22:6(4Z,7Z,10Z,13E,15E,19Z)-OH(17)); PC(16:1(9Z)/22:6(4Z,7Z,11E,13Z,15E,19Z)-2OH(10S,17)); PC(16:1(9Z)/22:6(4Z,8Z,10Z,13Z,16Z,19Z)-OH(7)); PC(16:1(9Z)/22:6(5Z,7Z,10Z,13Z,16Z,19Z)-OH(4)); PC(16:1(9Z)/22:6(5Z,8E,10Z,13Z,15E,19Z)-2OH(7S, 17S)); PC(16:1(9Z)/5-iso PGF2VI); PC(16:1(9Z)/6 keto-PGF1alpha); PC(16:1(9Z)/LTE4); PC(16:1(9Z)/PGD1); PC(16:1(9Z)/PGD2); PC(16:1(9Z)/PGE1); PC(16:1(9Z)/PGE2); PC(16:1(9Z)/PGF1alpha); PC(16:1(9Z)/PGF2alpha); PC(16:1(9Z)/PGJ2); PC(16:1(9Z)/TXB2); PC(17:0/18:1(12Z)-2OH(9,10)); PC(17:0/18:1(12Z)-O(9S,10R)); PC(17:0/18:1(9Z)-O(12,13)); PC(17:0/18:2(10E,12Z)+=O(9)); PC(17:0/18:2(9Z,11E)+=O(13)); PC(17:0/18:3(10,12,15)-OH(9)); PC(17:0/18:3(9,11,15)-OH(13)); PC(17:0/20:3(5Z,11Z,14Z)-O(8,9)); PC(17:0/20:3(5Z,8Z,11Z)-O(14R,15S)); PC(17:0/20:3(5Z,8Z,14Z)-O(11S,12R)); PC(17:0/20:3(6,8,11)-OH(5)); PC(17:0/20:3(8Z,11Z,14Z)-2OH(5,6)); PC(17:0/20:3(8Z,11Z,14Z)-O(5,6)); PC(17:0/20:4(5E,8Z,12Z,14Z)-OH(11R)); PC(17:0/20:4(5Z,7E,11Z,14Z)-OH(9)); PC(17:0/20:4(5Z,8Z,10E,14Z)-OH(12S)); PC(17:0/20:4(5Z,8Z,11Z,13E)+=O(15)); PC(17:0/20:4(5Z,8Z,11Z,13E)-OH(15S)); PC(17:0/20:4(5Z,8Z,11Z,14Z)-OH(16R)); PC(17:0/20:4(5Z,8Z,11Z,14Z)-OH(17)); PC(17:0/20:4(5Z,8Z,11Z,14Z)-OH(18R)); PC(17:0/20:4(5Z,8Z,11Z,14Z)-OH(19S)); PC(17:0/20:4(5Z,8Z,11Z,14Z)-OH(20)); PC(17:0/20:4(6E,8Z,11Z,13E)-2OH(5S,15S)); PC(17:0/20:4(6E,8Z,11Z,14Z)+=O(5)); PC(17:0/20:4(6E,8Z,11Z,14Z)-OH(5S)); PC(17:0/20:4(6Z,8E,10E,14Z)-2OH(5S,12R)); PC(17:0/20:4(7E,9E,11Z,13E)-3OH(5S,6R,15S)); PC(17:0/20:4(8Z,11Z,14Z,17Z)-2OH(5S,6R)); PC(17:0/20:5(5Z,8Z,10E,14Z,17Z)-OH(12)); PC(17:0/20:5(5Z,8Z,11Z,14Z,16E)-OH(18)); PC(17:0/20:5(5Z,8Z,11Z,14Z,16E)-OH(18R)); PC(17:0/20:5(6E,8Z,11Z,14Z,17Z)-OH(5)); PC(17:0/20:5(7Z,9Z,11E,13E,17Z)-3OH(5,6,15)); PC(17:0/22:5(4Z,7Z,10Z,13Z,19Z)-O(16,17)); PC(17:0/22:6(4Z,7Z,10Z,12E,16Z,19Z)-OH(14)); PC(17:0/22:6(4Z,7Z,10Z,13E,15E,19Z)-OH(17)); PC(17:0/22:6(4Z,7Z,10Z,13Z,16Z,19Z)); PC(17:0/22:6(4Z,7Z,11E,13Z,15E,19Z)-2OH(10S,17)); PC(17:0/22:6(4Z,8Z,10Z,13Z,16Z,19Z)-OH(7)); PC(17:0/22:6(5Z,7Z,10Z,13Z,16Z,19Z)-OH(4)); PC(17:0/22:6(5Z,8E,10Z,13Z,15E,19Z)-2OH(7S, 17S)); PC(17:0/5-iso PGF2VI); PC(17:0/6 keto-PGF1alpha); PC(17:0/LTE4); PC(17:0/PGD1); PC(17:0/PGD2); PC(17:0/PGE1)